heparan sulfate degradation in an organism or community that the file does not name
Subsystem of B_thetaiotaomicron_VPI5482 (cumbof/muODE), a genome-scale metabolic model of an organism or community that the file does not name. It holds 4 reactions and 11 genes.

1. N-Sulfo-D-glucosamine sulfohydrolase (rxn01441_c0), EC 3.10.1.1
   H2O + N-Sulfo-D-glucosamine => Sulfate + GLUM  (cytosol)
   Genes: NC_004663_1_1663 or NC_004663_1_1669 or NC_004663_1_1677 or NC_004663_1_3121 or NC_004663_1_3172 or NC_004663_1_3255 or NC_004663_1_4773
   KEGG R01963; MetaNetX MNXR107251

2. 3-D-Glucuronosyl-N2,6-disulfo-beta-D-glucosamine glucuronohydrolase (rxn03110_c0), EC 3.2.1.56
   H2O + 3-D-Glucuronosyl-N2,6-disulfo-beta-D-glucosamine => Glucuronate + N2,6-Disulfo-D-glucosamine  (cytosol)
   Genes: NC_004663_1_151 or NC_004663_1_2976 or NC_004663_1_3433 or NC_004663_1_4775
   KEGG R04512, R06143; MetaNetX MNXR108938

3. N-Sulfo-D-glucosamine sulfohydrolase (rxn15286_c0), EC 3.10.1.1
   H2O + N-Sulfo-D-glucosamine => Sulfate + beta-D-Glucosamine  (cytosol)
   Genes: NC_004663_1_1663 or NC_004663_1_1669 or NC_004663_1_1677 or NC_004663_1_3121 or NC_004663_1_3172 or NC_004663_1_3255 or NC_004663_1_4773

4. 3-D-Glucuronosyl-N2,6-disulfo-beta-D-glucosamine glucuronohydrolase (rxn15475_c0), EC 3.2.1.56
   H2O + 3-D-Glucuronosyl-N2,6-disulfo-beta-D-glucosamine => N2,6-Disulfo-D-glucosamine + beta-D-Glucuronic acid  (cytosol)
   Genes: NC_004663_1_151 or NC_004663_1_2976 or NC_004663_1_3433 or NC_004663_1_4775